Pyrimidine synthesis in Listeria monocytogenes SLCC 7179
Subsystem of AGORA 1.03 Listeria monocytogenes SLCC 7179, a genome-scale metabolic model of Listeria monocytogenes SLCC 7179. It holds 25 reactions and 15 genes.

1. Carbamoyl-Phosphate Synthase (Glutamine-Hydrolysing) (CBPS), EC 6.3.5.5
   2 ATP + L-glutamine + H2O + Bicarbonate => 2 ADP + Carbamoyl phosphate + L-glutamate(1-) + 2 H+ + phosphate  (cytosol)
   Genes: 879090.7.peg.1812 and 879090.7.peg.1813

2. aspartate carbamoyltransferase (ASPCT), EC 2.1.3.2
   L-aspartate(1-) + Carbamoyl phosphate => N-Carbamoyl-L-aspartate + H+ + phosphate  (cytosol)
   Genes: 879090.7.peg.1815

3. Dihydroorotase (DHORTS), EC 3.5.2.3
   (S)-dihydroorotate + H2O <=> N-Carbamoyl-L-aspartate + H+  (cytosol)
   Genes: 879090.7.peg.1814

4. CTP Synthase (Glutamine) (CTPS2), EC 6.3.4.2
   ATP + L-glutamine + H2O + UTP => ADP + CTP + L-glutamate(1-) + 2 H+ + phosphate  (cytosol)
   Genes: 879090.7.peg.2478

5. dihydoorotic acid dehydrogenase (quinone8) (DHORD2)
   (S)-dihydroorotate + Ubiquinone-8 => Orotate + Ubiquinol-8  (cytosol)
   Genes: 879090.7.peg.1811 and 879090.7.peg.1810

6. Orotidine-5-phosphate pyrophosphate phosphoribosyltransferase (OROTPT)
   Orotate + 5-Phospho-alpha-D-ribose 1-diphosphate => Orotidine 5-phosphate + Diphosphate  (cytosol)
   Genes: 879090.7.peg.1808

7. Orotidine-5-Phosphate Decarboxylase (OMPDC), EC 4.1.1.23
   H+ + Orotidine 5-phosphate => CO2 + UMP  (cytosol)
   Genes: 879090.7.peg.1809

8. dihydroorotic acid (menaquinone-8) (DHORD5)
   (S)-dihydroorotate + Menaquinone 8 => Menaquinol 8 + Orotate  (cytosol)
   Genes: 879090.7.peg.1810 and 879090.7.peg.1811

9. Fumarate dependent DHORD (DHORDfum), EC 1.3.98.1
   (S)-dihydroorotate + Fumarate => Orotate + Succinate  (cytosol)

10. (S)-Dihydroorotateoxygen oxidoreductase (DHORDi), EC 1.3.99.11
   (S)-dihydroorotate + O2 => Hydrogen peroxide + Orotate  (cytosol)
   Genes: 879090.7.peg.1811 and 879090.7.peg.1810

11. Uridine Kinase (ATP:Uridine) (URIK1), EC 2.7.1.213, 2.7.1.48
   ATP + Uridine => ADP + H+ + UMP  (cytosol)
   Genes: 879090.7.peg.1473

12. cytidine kinase (dCTP:Cytidine) (URIK10)
   Cytidine + dCTP => CMP + dCDP + H+  (cytosol)
   Genes: 879090.7.peg.1473

13. cytidine kinase (dUTP:Cytidine) (URIK11)
   Cytidine + dUTP => CMP + dUDP + H+  (cytosol)
   Genes: 879090.7.peg.1473

14. cytidine kinase (dATP:Cytidine) (URIK12)
   Cytidine + dATP => CMP + dADP + H+  (cytosol)
   Genes: 879090.7.peg.1473

15. cytidine kinase (dGTP:Cytidine) (URIK13)
   Cytidine + dGTP => CMP + dGDP + H+  (cytosol)
   Genes: 879090.7.peg.1473

16. cytidine kinase (dTTP:Cytidine) (URIK14)
   Cytidine + dTTP => CMP + dTDP + H+  (cytosol)
   Genes: 879090.7.peg.1473

17. uridine kinase (GTP:Uridine) (URIK2), EC 2.7.1.48
   GTP + Uridine => GDP + H+ + UMP  (cytosol)
   Genes: 879090.7.peg.1473

18. Urik3 (URIK3), EC 2.7.1.48
   ITP(3-) + Uridine => H+ + IDP(3-) + UMP  (cytosol)
   Genes: 879090.7.peg.1473

19. uridine kinase (UTP:Uridine) (URIK4)
   Uridine + UTP => H+ + UDP + UMP  (cytosol)
   Genes: 879090.7.peg.1473

20. uridine kinase (dCTP:Uridine) (URIK5)
   dCTP + Uridine => dCDP + H+ + UMP  (cytosol)
   Genes: 879090.7.peg.1473

21. uridine kinase (dUTP:Uridine) (URIK6)
   dUTP + Uridine => dUDP + H+ + UMP  (cytosol)
   Genes: 879090.7.peg.1473

22. uridine kinase (dATP:Uridine) (URIK7)
   dATP + Uridine => dADP + H+ + UMP  (cytosol)
   Genes: 879090.7.peg.1473

23. uridine kinase (dGTP:Uridine) (URIK8)
   dGTP + Uridine => dGDP + H+ + UMP  (cytosol)
   Genes: 879090.7.peg.1473

24. uridine kinase (dTTP:Uridine) (URIK9)
   dTTP + Uridine => dTDP + H+ + UMP  (cytosol)
   Genes: 879090.7.peg.1473

25. yUMP synthetase (YUMPS)
   alpha-D-Ribose 5-phosphate + uracil <=> H2O + Pseudouridine 5-phosphate  (cytosol)
   Genes: (879090.7.peg.2581 and 879090.7.peg.1302) or (879090.7.peg.2261 and 879090.7.peg.1819 and 879090.7.peg.1926)

Genes: 879090.7.peg.1815, 879090.7.peg.1812, 879090.7.peg.1813, 879090.7.peg.2478, 879090.7.peg.1811, 879090.7.peg.1810, 879090.7.peg.1814, 879090.7.peg.1809, 879090.7.peg.1808, 879090.7.peg.1473, 879090.7.peg.2581, 879090.7.peg.1302, 879090.7.peg.2261, 879090.7.peg.1819, 879090.7.peg.1926